Organism: Homo sapiens
Category: Metabolic

Summary:
A triglyceride (TG, triacylglycerol, TAG, or triacylglyceride) is an ester derived from glycerol and three fatty acids. Triglycerides are the main constituents of body fat in humans and other animals, as well as vegetable fat. They are also present in the blood to enable the bidirectional transference of adipose fat and blood glucose from the liver, and are a major component of human skin oils. (Wikipedia) De novo biosynthesis of triglycerides is also known as the phosphatidic acid pathway, and it is mainly associated with the liver and adipose tissue. All membrane-localized enzymes are coloured dark green in the image. First, dihydroxyacetone phosphate (or glycerone phosphate) from glycolysis is used by the cytosolic enzyme glycerol-3-phosphate dehydrogenase [NAD(+)] to synthesize sn-glycerol 3-phosphate. Second, the mitochondrial outer membrane enzyme glycerol-3-phosphate acyltransferase esterifies an acyl-group to the sn-1 position of sn-glycerol 3-phosphate to form 1-acyl-sn-glycerol 3-phosphate (lysophosphatidic acid or LPA). The next three steps are localized to the endoplasmic reticulum membrane. The enzyme 1-acyl-sn-glycerol-3-phosphate acyltransferase converts LPA into phosphatidic acid (1,2-diacyl-sn-glycerol 3-phosphate) by esterifying an acyl-group to the sn-2 position of the glycerol backbone. Next, magnesium-dependent phosphatidate phosphatase catalyzes the conversion of phosphatidic acid into diacylglycerol. Last, the enzyme diacylglycerol O-acyltransferase synthesizes triacylglycerol from diacylglycerol and a fatty acyl-CoA.

Steps:
1. NADH + Dihydroxyacetone phosphate + Hydrogen Ion => NAD + Glycerol 3-phosphate; catalysed by Glycerol-3-phosphate dehydrogenase [NAD(+)], cytoplasmic (GPD1)
2. Osbondoyl-CoA + Glycerol 3-phosphate => Coenzyme A + LPA(22:5(4Z,7Z,10Z,13Z,16Z)/0:0); catalysed by Glycerol-3-phosphate acyltransferase 1, mitochondrial (GPAM)
3. LPA(22:5(4Z,7Z,10Z,13Z,16Z)/0:0) + Eicosadienoyl-CoA => Coenzyme A + PA(22:5(4Z,7Z,10Z,13Z,16Z)/20:2(11Z,14Z)); catalysed by 1-acyl-sn-glycerol-3-phosphate acyltransferase alpha (AGPAT1)
4. Water + PA(22:5(4Z,7Z,10Z,13Z,16Z)/20:2(11Z,14Z)) => DG(22:5(4Z,7Z,10Z,13Z,16Z)/20:2(11Z,14Z)/0:0) + Phosphate; catalysed by Phosphatidate phosphatase LPIN1 (LPIN1)
5. Osbondoyl-CoA + DG(22:5(4Z,7Z,10Z,13Z,16Z)/20:2(11Z,14Z)/0:0) => Coenzyme A + TG(22:5(4Z,7Z,10Z,13Z,16Z)/20:2(11Z,14Z)/22:5(4Z,7Z,10Z,13Z,16Z)); catalysed by Diacylglycerol O-acyltransferase 1 (DGAT1)

Linked pathways:
Glycolysis via Dihydroxyacetone phosphate

Proteins:
Glycerol-3-phosphate acyltransferase 1, mitochondrial (GPAM, Q9HCL2); Glycerol-3-phosphate dehydrogenase [NAD(+)], cytoplasmic (GPD1, P21695); 1-acyl-sn-glycerol-3-phosphate acyltransferase alpha (AGPAT1, Q99943); Diacylglycerol O-acyltransferase 1 (DGAT1, O75907); Phosphatidate phosphatase LPIN1 (LPIN1, Q14693)

Metabolites:
Coenzyme A; DG(22:5(4Z,7Z,10Z,13Z,16Z)/20:2(11Z,14Z)/0:0); Dihydroxyacetone phosphate; Eicosadienoyl-CoA; Glycerol 3-phosphate; Hydrogen Ion; LPA(22:5(4Z,7Z,10Z,13Z,16Z)/0:0); NAD; NADH; Osbondoyl-CoA; PA(22:5(4Z,7Z,10Z,13Z,16Z)/20:2(11Z,14Z)); Phosphate; TG(22:5(4Z,7Z,10Z,13Z,16Z)/20:2(11Z,14Z)/22:5(4Z,7Z,10Z,13Z,16Z)); Water

References:
PMID 18238778, PMID 21873652, PMID 16214399, PMID 8944226, PMID 24549054, PMID 7772607, PMID 14702039, PMID 17974005

Pathway: De Novo Triacylglycerol Biosynthesis TG(22:5(4Z,7Z,10Z,13Z,16Z)/20:2(11Z,14Z)/22:5(4Z,7Z,10Z,13Z,16Z)) (SMP0036951, PW037853)